Cysteine and methionine metabolism in Gardnerella pickettii JCP8017B
Subsystem of 1261063.4 (emmamglass/Gardnerella_Pangenome), a genome-scale metabolic model of Gardnerella pickettii JCP8017B. It holds 12 reactions and 17 genes.
The model file names no subsystems; reactions are grouped by the subsystem or pathway that their identifiers have in BiGG, VMH, KEGG or MetaCyc, so a group may be only a fragment of its pathway.
Gene identifiers with a prefix, such as gvh:HMPREF9231_0552, appear to be sequence matches in KEGG and can belong to other species.

1. Serine Acetyltransferase (rxn27109_c), EC 2.3.1.30
   Acetyl-CoA + L-Serine <=> CoA + O-Acetyl-L-serine  (cytosol)
   Genes: gvh:HMPREF9231_0552 or mpl:Mpal_1220

2. Cysteine Synthase (rxn32343_c), EC 2.5.1.47, 2.5.1.65
   H2S + O-Acetyl-L-serine => Acetate + L-Cysteine  (cytosol)
   Genes: gva:HMPREF0424_0549 or pfla:Pflav_073950

3. L-Serine hydro-lyase (deaminating) (rxn00426_c), EC 4.3.1.17
   L-Serine <=> Dehydroalanine + H2O  (cytosol)
   Genes: gvg:HMPREF0421_20456

4. 3-Mercaptolactate:NAD+ oxidoreductase (rxn02228_c), EC 1.1.1.27
   3-Mercaptolactate + NAD <=> Mercaptopyruvate + NADH + H+  (cytosol)
   Genes: gvg:HMPREF0421_20527 or gva:HMPREF0424_0663

5. 5'-methylthioadenosine nucleosidase (rxn30734_c), EC 3.2.2.16, 3.2.2.9
   5-Methylthioadenosine + H2O <=> 5-Methylthio-D-ribose + Adenine  (cytosol)
   Genes: gvh:HMPREF9231_1204 or gvg:HMPREF0421_20379

6. S-Adenosyl-L-homocysteine homocysteinylribohydrolase (rxn00143_c), EC 3.2.2.9
   H2O + S-Adenosyl-homocysteine <=> S-Ribosylhomocysteine + Adenine  (cytosol)
   Genes: gvh:HMPREF9231_1204 or gvg:HMPREF0421_20379

7. S-(5-deoxy-D-ribos-5-yl)-L-homocysteine homocysteine-lyase[(4S)-4,5-dihydroxypentan-2,3-dione-forming] (rxn14169_c), EC 4.4.1.21
   S-Ribosylhomocysteine => N-(3-Oxododecanoyl)homoserine lactone + Homocysteine  (cytosol)
   Genes: gvg:HMPREF0421_20913

8. 5-Methyltetrahydrofolate:L-homocysteine S-methyltransferase (rxn35345_c), EC 2.1.1.13
   Homocysteine + 5-Methyltetrahydrofolate <=> L-Methionine + Tetrahydrofolate  (cytosol)
   Genes: daa:AKL17_2636

9. Methionine Adenosyltransferase (rxn28979_c), EC 2.5.1.6
   H2O + ATP + L-Methionine => Phosphate + PPi + S-Adenosyl-L-methionine + H+  (cytosol)
   Genes: gvh:HMPREF9231_0802 or geq:CG018_04705

10. DNA (cytosine-5-)-methyltransferase (rxn35283_c), EC 2.1.1.37
   DNA cytosine + S-Adenosyl-L-methionine <=> DNA 5-methylcytosine + S-Adenosyl-homocysteine + H+  (cytosol)
   Genes: gva:HMPREF0424_0082 or plh:VT85_23895

11. ADENOSYLHOMOCYSTEINASE-RXN (rxn33400_c), EC 3.3.1.1
   H2O + S-Adenosyl-homocysteine <=> Homocysteine + Adenosine  (cytosol)
   Genes: gvh:HMPREF9231_1173

12. 5-Methyltetrahydropteroyltriglutamate---Homocysteine S-Methyltransferase (rxn35284_c), EC 2.1.1.14
   Homocysteine + 5-Methyltetrahydropteroyltri-L-glutamate => L-Methionine + Tetrahydropteroyltri-L-glutamate  (cytosol)
   Genes: gvh:HMPREF9231_0819